Oxidative Phosphorylation in an organism or community that the file does not name
Subsystem of EcuniculiEcunIII-L (maureencarey/paradigm), a genome-scale metabolic model of an organism or community that the file does not name. It holds 8 reactions and 9 genes.
The model file names no subsystems; reactions are grouped by the subsystem or pathway that their identifiers have in BiGG, VMH, KEGG or MetaCyc, so a group may be only a fragment of its pathway.

1. Thioredoxin reductase (NADPH), EC 1.6.4.5, 1.8.1.9
   H+ + NADPH + Oxidized thioredoxin → NADP+ + Reduced thioredoxin  (cytoplasm)
   Genes: M970_020890-t41_1-p1

2. Glycerol-3-phosphate dehydrogenase (menaquinone-8)
   Glycerol 3-phosphate + Menaquinone 8 → Dihydroxyacetone phosphate + Menaquinol 8  (cytoplasm)
   Genes: M970_100790-t41_1-p1

3. Glycerol-3-phosphate dehydrogenase (ubiquinone-8)
   Glycerol 3-phosphate + Ubiquinone-8 → Dihydroxyacetone phosphate + Ubiquinol-8  (cytoplasm)
   Genes: M970_100790-t41_1-p1

4. Calcium transport via ABC system, EC 3.6.3.8
   ATP [cytoplasm] + Calcium [extracellular] + H2O [cytoplasm] → ADP [cytoplasm] + Calcium [cytoplasm] + H+ [cytoplasm] + Phosphate [cytoplasm]
   Genes: M970_020260-t41_1-p1 or M970_091450-t41_1-p1

5. Glycerol-3-phosphate dehydrogenase (demethylmenaquinone-8), EC 1.1.99.5
   2-Demethylmenaquinone 8 + Glycerol 3-phosphate → 2-Demethylmenaquinol 8 + Dihydroxyacetone phosphate  (cytoplasm)
   Genes: M970_100790-t41_1-p1

6. ATP synthase (four protons for one ATP), EC 3.6.3.14
   ADP [cytoplasm] + 4 H+ [extracellular] + Phosphate [cytoplasm] → ATP [cytoplasm] + H2O [cytoplasm] + 3 H+ [cytoplasm]
   Genes: (M970_091810-t41_1-p1 and M970_100010-t41_1-p1 and M970_100960-t41_1-p1 and M970_111280-t41_1-p1) or (M970_091810-t41_1-p1 and M970_100010-t41_1-p1 and M970_100960-t41_1-p1) or (M970_100010-t41_1-p1 and M970_100960-t41_1-p1 and M970_111280-t41_1-p1) or (M970_100010-t41_1-p1 and M970_100960-t41_1-p1) or (M970_100960-t41_1-p1 and M970_100960-t41_1-p1) or M970_100960-t41_1-p1

7. Inorganic diphosphatase, EC 3.6.1.1
   H2O + Diphosphate → 2 Phosphate  (cytoplasm)
   Genes: M970_100240-t41_1-p1

8. Inorganic pyrophosphatase, EC 3.6.1.1
   H2O + Diphosphate → 2 Phosphate  (cytoplasm)
   Genes: M970_100240-t41_1-p1